Biosynthesis of secondary metabolites - Thermus aquaticus (part 2 of 2)
KEGG pathway taq01110
Organism: Thermus aquaticus (Prokaryotes > Bacteria > Deinococcota > Thermus)
Derived from the reference map by orthology, which does not show that the pathway is active here.

[Further reactions]
- Fe-coproporphyrin III <=> Heme. Fe-coproporphyrin III + 2 Hydrogen peroxide <=> Heme + 2 CO2 + 4 H2O (R11522, EC 1.3.98.5). Catalysed by hydrogen peroxide-dependent heme synthase: TO73_0150.
- L-Arogenate <=> L-Phenylalanine. L-Arogenate <=> L-Phenylalanine + H2O + CO2 (R00691, EC 4.2.1.51). Catalysed by prephenate dehydratase: TO73_1748.
- O-Acetyl-L-serine + Hydrogen sulfide <=> L-Cysteine. O-Acetyl-L-serine + Hydrogen sulfide <=> L-Cysteine + Acetate (R00897, EC 2.5.1.47). Catalysed by cysteine synthase: TO73_0013.
- trans,trans-Farnesyl diphosphate <=> all-trans-Octaprenyl diphosphate. trans,trans-Farnesyl diphosphate + 5 Isopentenyl diphosphate <=> all-trans-Octaprenyl diphosphate + 5 Diphosphate (R09248, EC 2.5.1.90). Catalysed by octaprenyl-diphosphate synthase: TO73_0414.
- Acyl-carrier protein + Malonyl-CoA <=> Malonyl-[acyl-carrier protein]. Malonyl-CoA + Acyl-carrier protein <=> CoA + Malonyl-[acyl-carrier protein] (R01626, EC 2.3.1.39). Catalysed by [acyl-carrier-protein] S-malonyltransferase: TO73_0663.
- Acetyl-CoA <=> Malonyl-CoA. ATP + Acetyl-CoA + HCO3- <=> ADP + Orthophosphate + Malonyl-CoA (R00742, EC 6.4.1.2). Catalysed by acetyl-CoA carboxylase, biotin carboxylase subunit: TO73_0750; acetyl-CoA carboxylase carboxyl transferase subunit alpha: TO73_0230; acetyl-CoA carboxylase carboxyl transferase subunit beta: TO73_0229; acetyl-CoA carboxylase biotin carboxyl carrier protein: TO73_0749.
- Acetate <=> Acetyl-CoA. ATP + Acetate + CoA <=> AMP + Diphosphate + Acetyl-CoA (R00235, EC 6.2.1.1). Catalysed by acetyl-CoA synthetase: TO73_1613.
- Propanoyl-CoA + Acetyl-CoA <=> 2-Methylacetoacetyl-CoA. Propanoyl-CoA + Acetyl-CoA <=> CoA + 2-Methylacetoacetyl-CoA (R00927, EC 2.3.1.16). Catalysed by acetyl-CoA acyltransferase: TO73_0831, TO73_1061.
- Malonyl-CoA <=> Dodecanoyl-[acyl-carrier protein]. Malonyl-CoA + Acetyl-CoA <=> Dodecanoyl-[acyl-carrier protein] (R11671). Catalysed by 3-oxoacyl-[acyl-carrier protein] reductase: TO73_0662, TO73_0971, TO73_1934; enoyl-[acyl-carrier protein] reductase I: TO73_2327; [acyl-carrier-protein] S-malonyltransferase: TO73_0663.
- L-Aspartate <=> Oxaloacetate. L-Aspartate + 2-Oxoglutarate <=> Oxaloacetate + L-Glutamate (R00355, EC 2.6.1.1). Catalysed by aspartate aminotransferase: TO73_2338.
- Oxaloacetate <=> Phosphoenolpyruvate. ATP + Oxaloacetate <=> ADP + Phosphoenolpyruvate + CO2 (R00341, EC 4.1.1.49). Catalysed by phosphoenolpyruvate carboxykinase (ATP): TO73_2239.
- Pyruvate <=> Phosphoenolpyruvate. ATP + Pyruvate <=> ADP + Phosphoenolpyruvate (R00200, EC 2.7.1.40). Catalysed by pyruvate kinase: TO73_0004.
- Pyruvate <=> Acetyl-CoA. Pyruvate + CoA + NAD+ <=> Acetyl-CoA + CO2 + NADH + H+ (R00209, EC 1.2.1.104). Catalysed by pyruvate dehydrogenase E1 component subunit alpha: TO73_1096; pyruvate dehydrogenase E1 component subunit beta: TO73_1095; pyruvate dehydrogenase E1 component: TO73_2201; dihydrolipoyl dehydrogenase: TO73_0136, TO73_0156; pyruvate dehydrogenase E2 component (dihydrolipoyllysine-residue acetyltransferase): TO73_2200.
- Pyruvate <=> Acetyl-CoA. 2 Reduced ferredoxin + Acetyl-CoA + CO2 + 2 H+ <=> 2 Oxidized ferredoxin + Pyruvate + CoA (R01196, EC 1.2.7.11). Catalysed by 2-oxoglutarate/2-oxoacid ferredoxin oxidoreductase subunit alpha: TO73_2162; 2-oxoglutarate/2-oxoacid ferredoxin oxidoreductase subunit beta: TO73_2163.
- 4-Coumarate <=> 4-Hydroxystyrene. 4-Coumarate <=> 4-Hydroxystyrene + CO2 (R02952, EC 4.1.1.102). Catalysed by flavin prenyltransferase: TO73_0088.
- L-Tyrosine <=> 3-(4-Hydroxyphenyl)pyruvate. L-Tyrosine + 2-Oxoglutarate <=> 3-(4-Hydroxyphenyl)pyruvate + L-Glutamate (R00734, EC 2.6.1.1, 2.6.1.9). Catalysed by aspartate aminotransferase: TO73_2338; histidinol-phosphate aminotransferase: TO73_0861, TO73_1558.
- Isopentenyl diphosphate + Geranyl diphosphate <=> 2-cis,6-trans-Farnesyl diphosphate. Geranyl diphosphate + Isopentenyl diphosphate <=> 2-cis,6-trans-Farnesyl diphosphate + Diphosphate (R08528, EC 2.5.1.68). Catalysed by short-chain Z-isoprenyl diphosphate synthase: TO73_0090.
- Dimethylallyl diphosphate <=> tRNA containing 6-isopentenyladenosine. Dimethylallyl diphosphate + tRNA adenine <=> Diphosphate + tRNA containing 6-isopentenyladenosine (R01122, EC 2.5.1.75). Catalysed by tRNA dimethylallyltransferase: TO73_1161.
- Dimethylallyl diphosphate <=> 1-Hydroxy-2-methyl-2-butenyl 4-diphosphate. Dimethylallyl diphosphate + 2 Oxidized ferredoxin + H2O <=> 1-Hydroxy-2-methyl-2-butenyl 4-diphosphate + 2 Reduced ferredoxin + 2 H+ (R08210, EC 1.17.7.4). Catalysed by 4-hydroxy-3-methylbut-2-en-1-yl diphosphate reductase: TO73_0358.
- Chorismate <=> 3-[(1-Carboxyvinyl)oxy]benzoate. Chorismate <=> 3-[(1-Carboxyvinyl)oxy]benzoate + H2O (R10666, EC 4.2.1.151). Catalysed by chorismate dehydratase: TO73_1466.
- 3-[(1-Carboxyvinyl)oxy]benzoate <=> 6-Amino-6-deoxyfutalosine. S-Adenosyl-L-methionine + 3-[(1-Carboxyvinyl)oxy]benzoate + H2O <=> 6-Amino-6-deoxyfutalosine + L-Methionine + HCO3- (R10667, EC 2.5.1.120). Catalysed by aminodeoxyfutalosine synthase: TO73_1465.
- Dehypoxanthine futalosine <=> Cyclic dehypoxanthine futalosine. Dehypoxanthine futalosine + S-Adenosyl-L-methionine <=> Cyclic dehypoxanthine futalosine + 5'-Deoxyadenosine + L-Methionine (R08588, EC 1.21.98.1). Catalysed by cyclic dehypoxanthinyl futalosine synthase: TO73_1735.
- Cyclic dehypoxanthine futalosine <=> 1,4-Dihydroxy-6-naphthoate. Cyclic dehypoxanthine futalosine <=> 1,4-Dihydroxy-6-naphthoate + Glycerone (R08589, EC 4.1.99.29). Catalysed by 5,8-dihydroxy-2-naphthoate synthase: TO73_0422.
- 6-Amino-6-deoxyfutalosine <=> Futalosine. 6-Amino-6-deoxyfutalosine + H2O <=> Futalosine + Ammonia (R10695, EC 3.5.4.40). Catalysed by aminodeoxyfutalosine deaminase: TO73_1078.
- Futalosine <=> Dehypoxanthine futalosine. Futalosine + H2O <=> Dehypoxanthine futalosine + Hypoxanthine (R08587, EC 3.2.2.26). Catalysed by futalosine hydrolase: TO73_1348.
- 2-Oxoglutarate <=> (R)-2-Hydroxybutane-1,2,4-tricarboxylate. Acetyl-CoA + H2O + 2-Oxoglutarate <=> (R)-2-Hydroxybutane-1,2,4-tricarboxylate + CoA (R00271, EC 2.3.3.14). Catalysed by homocitrate synthase: TO73_0091.
- (R)-2-Hydroxybutane-1,2,4-tricarboxylate <=> (Z)-But-1-ene-1,2,4-tricarboxylate. (R)-2-Hydroxybutane-1,2,4-tricarboxylate <=> (Z)-But-1-ene-1,2,4-tricarboxylate + H2O (R03444, EC 4.2.1.114). Catalysed by methanogen homoaconitase large subunit: TO73_0094; methanogen homoaconitase small subunit: TO73_0095.
- 2-Oxoglutarate <=> Succinyl-CoA. 2 Reduced ferredoxin + Succinyl-CoA + CO2 + 2 H+ <=> 2 Oxidized ferredoxin + 2-Oxoglutarate + CoA (R01197, EC 1.2.7.11, 1.2.7.3). Catalysed by 2-oxoglutarate/2-oxoacid ferredoxin oxidoreductase subunit alpha: TO73_2162; 2-oxoglutarate/2-oxoacid ferredoxin oxidoreductase subunit beta: TO73_2163.
- 2-Oxoglutarate <=> Succinyl-CoA. 2-Oxoglutarate + CoA + NAD+ <=> Succinyl-CoA + CO2 + NADH + H+ (R08549, EC 1.2.1.105). Catalysed by 2-oxoglutarate dehydrogenase E1 component: TO73_0154; dihydrolipoyl dehydrogenase: TO73_0136, TO73_0156; 2-oxoglutarate dehydrogenase E2 component (dihydrolipoamide succinyltransferase): TO73_0155.
- L-Glutamate <=> 2-Oxoglutarate. 2 L-Glutamate + NADP+ <=> L-Glutamine + 2-Oxoglutarate + NADPH + H+ (R00114, EC 1.4.1.13). Catalysed by glutamate synthase (NADPH) large chain: TO73_1958.
- L-Glutamate <=> L-Glutamyl 5-phosphate. ATP + L-Glutamate <=> ADP + L-Glutamyl 5-phosphate (R00239, EC 2.7.2.11). Catalysed by glutamate 5-kinase: TO73_2358.
- L-Glutamate <=> N-Acetyl-L-glutamate. Acetyl-CoA + L-Glutamate <=> CoA + N-Acetyl-L-glutamate (R00259, EC 2.3.1.1). Catalysed by amino-acid N-acetyltransferase: TO73_0161; glutamate N-acetyltransferase / amino-acid N-acetyltransferase: TO73_1324.
- N-Acetyl-L-glutamate <=> N-Acetyl-L-glutamate 5-phosphate. ATP + N-Acetyl-L-glutamate <=> ADP + N-Acetyl-L-glutamate 5-phosphate (R02649, EC 2.7.2.8). Catalysed by acetylglutamate kinase: TO73_2157.
- Uroporphyrinogen I <=> Coproporphyrinogen I. Uroporphyrinogen I <=> Coproporphyrinogen I + 4 CO2 (R04972, EC 4.1.1.37). Catalysed by uroporphyrinogen decarboxylase: TO73_1708.
- Coproporphyrinogen III <=> Coproporphyrin III. Coproporphyrinogen III + 3 Oxygen <=> Coproporphyrin III + 3 Hydrogen peroxide (R04178, EC 1.3.3.15). Catalysed by protoporphyrinogen/coproporphyrinogen III oxidase: TO73_1710.
- Protoporphyrin <=> Magnesium protoporphyrin. ATP + Protoporphyrin + Magnesium cation + H2O <=> ADP + Orthophosphate + Magnesium protoporphyrin + 2 H+ (R03877, EC 6.6.1.1). Catalysed by magnesium chelatase subunit I: TO73_0793.
- Heme <=> Heme O. Heme + H2O + trans,trans-Farnesyl diphosphate <=> Heme O + Diphosphate (R07411, EC 2.5.1.141). Catalysed by heme o synthase: TO73_2238.
- 3-Phospho-D-glycerate <=> 3-Phospho-D-glyceroyl phosphate. ATP + 3-Phospho-D-glycerate <=> ADP + 3-Phospho-D-glyceroyl phosphate (R01512, EC 2.7.2.3). Catalysed by phosphoglycerate kinase: TO73_1100.
- 3-Phospho-D-glycerate <=> 3-Phosphonooxypyruvate. 3-Phospho-D-glycerate + NAD+ <=> 3-Phosphonooxypyruvate + NADH + H+ (R01513, EC 1.1.1.95). Catalysed by D-3-phosphoglycerate dehydrogenase / 2-oxoglutarate reductase: TO73_0953.
- L-Serine <=> Pyruvate. L-Serine <=> Pyruvate + Ammonia (R00220, EC 4.3.1.17). Catalysed by L-serine dehydratase: TO73_0682, TO73_1114.
- L-Serine <=> O-Phospho-L-serine. O-Phospho-L-serine + H2O <=> L-Serine + Orthophosphate (R00582, EC 3.1.3.3). Catalysed by phosphoserine phosphatase: TO73_2279.
- L-Cystathionine <=> L-Homocysteine. L-Cystathionine + H2O <=> L-Homocysteine + Ammonia + Pyruvate (R01286, EC 4.4.1.13). Catalysed by cysteine-S-conjugate beta-lyase: TO73_2076.
- L-Homocysteine <=> L-Methionine. 5-Methyltetrahydrofolate + L-Homocysteine <=> Tetrahydrofolate + L-Methionine (R00946, EC 2.1.1.13). Catalysed by 5-methyltetrahydrofolate--homocysteine methyltransferase: TO73_1134.
- 2-(2'-Methylthio)ethylmalic acid <=> 3-(2'-Methylthio)ethylmalic acid (R08620, EC 4.2.1.170). Catalysed by 3-isopropylmalate/(R)-2-methylmalate dehydratase large subunit: TO73_1427.
- 2-Oxo-5-methylthiopentanoic acid <=> Homomethionine. 2-Oxo-5-methylthiopentanoic acid + L-Amino acid <=> Homomethionine + 2-Oxo acid (R08622, EC 2.6.1.-). Catalysed by branched-chain amino acid aminotransferase: TO73_1995.
- D-Glycerate <=> 2-Phospho-D-glycerate. D-Glycerate + ATP <=> 2-Phospho-D-glycerate + ADP (R08572, EC 2.7.1.165). Catalysed by glycerate 2-kinase: TO73_1834.
- 2-Phospho-D-glycerate <=> Phosphoenolpyruvate. 2-Phospho-D-glycerate <=> Phosphoenolpyruvate + H2O (R00658, EC 4.2.1.11). Catalysed by enolase 1/2/3: TO73_0003.
- 2-Phospho-D-glycerate <=> 3-Phospho-D-glycerate (R01518, EC 5.4.2.11, 5.4.2.12). Catalysed by 2,3-bisphosphoglycerate-dependent phosphoglycerate mutase: TO73_0054, TO73_0865; 2,3-bisphosphoglycerate-independent phosphoglycerate mutase: TO73_1905.
- Ammonia <=> L-Glutamine. L-Glutamine + H2O <=> L-Glutamate + Ammonia (R00256, EC 3.5.1.2, 6.3.5.5). Catalysed by carbamoyl-phosphate synthase large subunit: TO73_1144; carbamoyl-phosphate synthase small subunit: TO73_0164; phosphoribosylformylglycinamidine synthase subunit PurQ / glutaminase: TO73_0442.
- L-Proline <=> (S)-1-Pyrroline-5-carboxylate. L-Proline + NAD+ <=> (S)-1-Pyrroline-5-carboxylate + NADH + H+ (R01248, EC 1.5.1.2). Catalysed by pyrroline-5-carboxylate reductase: TO73_1689.
- L-Proline <=> (S)-1-Pyrroline-5-carboxylate. L-Proline + NADP+ <=> (S)-1-Pyrroline-5-carboxylate + NADPH + H+ (R01251, EC 1.5.1.2). Catalysed by pyrroline-5-carboxylate reductase: TO73_1689.
- L-Proline <=> (S)-1-Pyrroline-5-carboxylate. L-Proline + Quinone <=> (S)-1-Pyrroline-5-carboxylate + Hydroquinone (R01253, EC 1.5.5.2). Catalysed by proline dehydrogenase: TO73_2031.
- ATP + Glycerol <=> ADP + sn-Glycerol 3-phosphate (R00847, EC 2.7.1.30). Catalysed by glycerol kinase: TO73_1797.
- Phosphatidate <=> CDP-diacylglycerol. CTP + Phosphatidate <=> Diphosphate + CDP-diacylglycerol (R01799, EC 2.7.7.41). Catalysed by phosphatidate cytidylyltransferase: TO73_1684.
- Phosphatidate <=> 1-Acyl-sn-glycerol 3-phosphate. Phosphatidate + CoA <=> 1-Acyl-sn-glycerol 3-phosphate + Acyl-CoA (R02241, EC 2.3.1.51). Catalysed by 1-acyl-sn-glycerol-3-phosphate acyltransferase: TO73_1253, TO73_1926.
- 1,2-Diacyl-sn-glycerol <=> Phosphatidate. ATP + 1,2-Diacyl-sn-glycerol <=> ADP + Phosphatidate (R02240, EC 2.7.1.107). Catalysed by diacylglycerol kinase (ATP): TO73_0705.
- ADP <=> ATP. ATP + NDP <=> ADP + Nucleoside triphosphate (R00331, EC 2.7.4.6). Catalysed by nucleoside-diphosphate kinase: TO73_2170.
- L-Glutamate 5-semialdehyde <=> L-Glutamyl 5-phosphate. L-Glutamate 5-semialdehyde + Orthophosphate + NADP+ <=> L-Glutamyl 5-phosphate + NADPH + H+ (R03313, EC 1.2.1.41). Catalysed by glutamate-5-semialdehyde dehydrogenase: TO73_2357.
- N-Acetyl-L-glutamate 5-semialdehyde <=> N-Acetyl-L-glutamate 5-phosphate. N-Acetyl-L-glutamate 5-semialdehyde + Orthophosphate + NADP+ <=> N-Acetyl-L-glutamate 5-phosphate + NADPH + H+ (R03443, EC 1.2.1.38). Catalysed by N-acetyl-gamma-glutamyl-phosphate reductase: TO73_1325.
- S-Adenosylmethioninamine + Putrescine <=> Spermidine. S-Adenosylmethioninamine + Putrescine <=> 5'-Methylthioadenosine + Spermidine (R01920, EC 2.5.1.16). Catalysed by spermidine synthase: TO73_1742.
- sn-Glycerol 3-phosphate <=> Glycerone phosphate. sn-Glycerol 3-phosphate + NAD+ <=> Glycerone phosphate + NADH + H+ (R00842, EC 1.1.1.94). Catalysed by glycerol-3-phosphate dehydrogenase (NAD(P)+): TO73_0277.
- sn-Glycerol 3-phosphate <=> Glycerone phosphate. sn-Glycerol 3-phosphate + NADP+ <=> Glycerone phosphate + NADPH + H+ (R00844, EC 1.1.1.94). Catalysed by glycerol-3-phosphate dehydrogenase (NAD(P)+): TO73_0277.
- sn-Glycerol 3-phosphate <=> Glycerone phosphate. sn-Glycerol 3-phosphate + FAD <=> Glycerone phosphate + FADH2 (R00848, EC 1.1.5.3). Catalysed by glycerol-3-phosphate dehydrogenase: TO73_1796.
- sn-Glycerol 3-phosphate <=> 1-Acyl-sn-glycerol 3-phosphate. Acyl phosphate + sn-Glycerol 3-phosphate <=> 1-Acyl-sn-glycerol 3-phosphate + Orthophosphate (R12241, EC 2.3.1.275). Catalysed by acyl phosphate:glycerol-3-phosphate acyltransferase: TO73_0724, TO73_1329.
- D-Ribulose 5-phosphate <=> D-Xylulose 5-phosphate (R01529, EC 5.1.3.1). Catalysed by ribulose-phosphate 3-epimerase: TO73_1891.
- 2-Polyprenyl-6-methoxy-1,4-benzoquinone <=> 2-Polyprenyl-3-methyl-6-methoxy-1,4-benzoquinone. 2-Polyprenyl-6-methoxy-1,4-benzoquinone + S-Adenosyl-L-methionine <=> 2-Polyprenyl-3-methyl-6-methoxy-1,4-benzoquinone + S-Adenosyl-L-homocysteine (R08774). Catalysed by demethylmenaquinone methyltransferase / 2-methoxy-6-polyprenyl-1,4-benzoquinol methylase: TO73_2112.
- D-Fructose 6-phosphate <=> D-Fructose 1,6-bisphosphate. ATP + D-Fructose 6-phosphate <=> ADP + D-Fructose 1,6-bisphosphate (R00756, EC 2.7.1.11). Catalysed by 6-phosphofructokinase 1: TO73_2381.
- D-Fructose 1,6-bisphosphate <=> Glycerone phosphate + D-Glyceraldehyde 3-phosphate (R01068, EC 4.1.2.13). Catalysed by fructose 1,6-bisphosphate aldolase/phosphatase: TO73_0862; fructose-bisphosphate aldolase, class II: TO73_0224.
- D-Glyceraldehyde 3-phosphate <=> Glycerone phosphate (R01015, EC 5.3.1.1). Catalysed by triosephosphate isomerase (TIM): TO73_1098.
- D-Glyceraldehyde 3-phosphate <=> 3-Phospho-D-glyceroyl phosphate. D-Glyceraldehyde 3-phosphate + Orthophosphate + NAD+ <=> 3-Phospho-D-glyceroyl phosphate + NADH + H+ (R01061, EC 1.2.1.12). Catalysed by glyceraldehyde 3-phosphate dehydrogenase (phosphorylating): TO73_1101.
- D-Glyceraldehyde 3-phosphate + D-Fructose 6-phosphate <=> D-Erythrose 4-phosphate + D-Xylulose 5-phosphate. D-Fructose 6-phosphate + D-Glyceraldehyde 3-phosphate <=> D-Erythrose 4-phosphate + D-Xylulose 5-phosphate (R01067, EC 2.2.1.1). Catalysed by transketolase: TO73_1893.
- D-Glyceraldehyde 3-phosphate + Sedoheptulose 7-phosphate <=> D-Xylulose 5-phosphate + D-Ribose 5-phosphate. Sedoheptulose 7-phosphate + D-Glyceraldehyde 3-phosphate <=> D-Ribose 5-phosphate + D-Xylulose 5-phosphate (R01641, EC 2.2.1.1). Catalysed by transketolase: TO73_1893.
- D-Ribose 5-phosphate <=> 5-Phospho-alpha-D-ribose 1-diphosphate. ATP + D-Ribose 5-phosphate <=> AMP + 5-Phospho-alpha-D-ribose 1-diphosphate (R01049, EC 2.7.6.1). Catalysed by ribose-phosphate pyrophosphokinase: TO73_1804, TO73_2092.
- D-Ribose 5-phosphate <=> D-Ribulose 5-phosphate (R01056, EC 5.3.1.6). Catalysed by ribose 5-phosphate isomerase A: TO73_1732.
- D-Glyceraldehyde 3-phosphate + Sedoheptulose 7-phosphate <=> D-Erythrose 4-phosphate + D-Fructose 6-phosphate. Sedoheptulose 7-phosphate + D-Glyceraldehyde 3-phosphate <=> D-Erythrose 4-phosphate + D-Fructose 6-phosphate (R08575, EC 2.2.1.2). Catalysed by transaldolase: TO73_1653.
- D-Fructose 6-phosphate <=> D-Fructose 1,6-bisphosphate. D-Fructose 1,6-bisphosphate + H2O <=> D-Fructose 6-phosphate + Orthophosphate (R00762, EC 3.1.3.11). Catalysed by fructose 1,6-bisphosphate aldolase/phosphatase: TO73_0862; fructose-1,6-bisphosphatase II: TO73_1524.
- L-2-Aminoadipate <=> 2-Oxoadipate. L-2-Aminoadipate + 2-Oxoglutarate <=> 2-Oxoadipate + L-Glutamate (R01939, EC 2.6.1.39). Catalysed by 2-aminoadipate transaminase: TO73_1553.
- 2-Oxoadipate <=> Glutaryl-CoA. 2-Oxoadipate + CoA + NAD+ <=> Glutaryl-CoA + CO2 + NADH + H+ (R01933, EC 1.2.1.-). Catalysed by dihydrolipoyl dehydrogenase: TO73_0136, TO73_0156; 2-oxoglutarate dehydrogenase E2 component (dihydrolipoamide succinyltransferase): TO73_0155.
- Glutaryl-CoA <=> Crotonoyl-CoA. Glutaryl-CoA + Electron-transferring flavoprotein <=> Crotonoyl-CoA + Reduced electron-transferring flavoprotein + CO2 (R02488, EC 1.3.8.6). Catalysed by glutaryl-CoA dehydrogenase: TO73_1483.
- Indole <=> L-Tryptophan. L-Serine + Indole <=> L-Tryptophan + H2O (R00674, EC 4.2.1.20). Catalysed by tryptophan synthase alpha chain: TO73_1736; tryptophan synthase beta chain: TO73_1737.
- S-Adenosyl-L-methionine <=> S-Adenosylmethioninamine. S-Adenosyl-L-methionine + H+ <=> S-Adenosylmethioninamine + CO2 (R00178, EC 4.1.1.50). Catalysed by S-adenosylmethionine decarboxylase: TO73_1539, TO73_1743.
- L-Arginine <=> Urea + L-Ornithine. L-Arginine + H2O <=> L-Ornithine + Urea (R00551, EC 3.5.3.1). Catalysed by arginase: TO73_0667.
- L-Arginine <=> Agmatine. L-Arginine <=> Agmatine + CO2 (R00566, EC 4.1.1.19). Catalysed by arginine decarboxylase: TO73_2095.
- N1-(3-Aminopropyl)agmatine <=> Spermidine. N1-(3-Aminopropyl)agmatine + H2O <=> Spermidine + Urea (R10347, EC 3.5.3.24). Catalysed by N1-aminopropylagmatine ureohydrolase: TO73_0744.
- Prephenate <=> 3-(4-Hydroxyphenyl)pyruvate. Prephenate + NAD+ <=> 3-(4-Hydroxyphenyl)pyruvate + CO2 + NADH + H+ (R01728, EC 1.3.1.12). Catalysed by prephenate dehydrogenase: TO73_1471.
- Isocitrate <=> Oxalosuccinate. Isocitrate + NADP+ <=> Oxalosuccinate + NADPH + H+ (R01899, EC 1.1.1.42). Catalysed by isocitrate dehydrogenase: TO73_1505.
- Oxalosuccinate <=> 2-Oxoglutarate. Oxalosuccinate <=> 2-Oxoglutarate + CO2 (R00268, EC 1.1.1.42). Catalysed by isocitrate dehydrogenase: TO73_1505.
- (S)-Malate <=> Fumarate. (S)-Malate <=> Fumarate + H2O (R01082, EC 4.2.1.2). Catalysed by fumarate hydratase, class II: TO73_1346.
- D-Glucose 1-phosphate <=> alpha-D-Glucose 6-phosphate (R00959, EC 5.4.2.2). Catalysed by phosphoglucomutase: TO73_0040.
- alpha-D-Glucose 6-phosphate <=> beta-D-Glucose 6-phosphate (R02739, EC 5.3.1.9). Catalysed by glucose-6-phosphate isomerase: TO73_2240.
- alpha-D-Glucose 6-phosphate <=> beta-D-Fructose 6-phosphate (R02740, EC 5.3.1.9). Catalysed by glucose-6-phosphate isomerase: TO73_2240.
- alpha-D-Glucose 6-phosphate <=> D-Fructose 6-phosphate (R13199, EC 5.3.1.9). Catalysed by glucose-6-phosphate isomerase: TO73_2240.
- D-Glucose 1-phosphate <=> D-Glucose 6-phosphate (R08639, EC 5.4.2.2). Catalysed by phosphoglucomutase: TO73_0040.
- D-Glucose 6-phosphate <=> D-Glucose. ATP + D-Glucose <=> ADP + D-Glucose 6-phosphate (R00299, EC 2.7.1.2). Catalysed by glucokinase: TO73_2286.
- D-Glucose 6-phosphate <=> D-Fructose 6-phosphate (R00771, EC 5.3.1.9). Catalysed by glucose-6-phosphate isomerase: TO73_2240.
- 1D-myo-Inositol 3-phosphate <=> myo-Inositol. 1D-myo-Inositol 3-phosphate + H2O <=> myo-Inositol + Orthophosphate (R01187, EC 3.1.3.25). Catalysed by myo-inositol-1(or 4)-monophosphatase: TO73_0470.
- Starch <=> D-Glucose 1-phosphate. Starch + Orthophosphate <=> Amylose + D-Glucose 1-phosphate (R02111, EC 2.4.1.1). Catalysed by glycogen phosphorylase: TO73_1297; 4-alpha-glucanotransferase: TO73_1369.
- Starch <=> Maltose + Dextrin. Starch <=> Dextrin + Maltose (R02112, EC 3.2.1.133). Catalysed by cyclomaltodextrinase / maltogenic alpha-amylase / neopullulanase: TO73_0427.
- Maltodextrin <=> Maltose. Maltodextrin + H2O <=> Maltose (R11262, EC 3.2.1.133). Catalysed by cyclomaltodextrinase / maltogenic alpha-amylase / neopullulanase: TO73_0427.
- L-Homoserine <=> O-Succinyl-L-homoserine. Succinyl-CoA + L-Homoserine <=> CoA + O-Succinyl-L-homoserine (R01777, EC 2.3.1.46). Catalysed by homoserine O-acetyltransferase/O-succinyltransferase: TO73_1091.
- Succinate <=> Succinyl-CoA. ATP + Succinate + CoA <=> ADP + Orthophosphate + Succinyl-CoA (R00405, EC 6.2.1.5). Catalysed by succinyl-CoA synthetase alpha subunit: TO73_1368; succinyl-CoA synthetase beta subunit: TO73_1367.
- Succinate <=> Fumarate. Quinone + Succinate <=> Hydroquinone + Fumarate (R02164, EC 1.3.5.1). Catalysed by succinate dehydrogenase flavoprotein subunit: TO73_1536; succinate dehydrogenase iron-sulfur subunit: TO73_1535; succinate dehydrogenase cytochrome b subunit: TO73_1538; succinate dehydrogenase membrane anchor subunit: TO73_1537.
- L-Threonine <=> Glycine. L-Threonine <=> Glycine + Acetaldehyde (R00751, EC 4.1.2.48). Catalysed by threonine aldolase: TO73_1273.
- Penicillin <=> 6-Aminopenicillanate. Penicillin + H2O <=> Carboxylate + 6-Aminopenicillanate (R02170, EC 3.5.1.11). Catalysed by penicillin G amidase: TO73_0350.
- Fe-coproporphyrin III <=> Coproporphyrin III. Fe-coproporphyrin III + 2 H+ <=> Coproporphyrin III + Fe2+ (R11329, EC 4.99.1.9). Catalysed by protoporphyrin/coproporphyrin ferrochelatase: TO73_1709.
- Aminofructose 6-phosphate <=> Iminoerythrose 4-phosphate. Aminofructose 6-phosphate + D-Ribose 5-phosphate <=> Iminoerythrose 4-phosphate + Sedoheptulose 7-phosphate (R06590, EC 2.2.1.1). Catalysed by transketolase: TO73_1893.
- AMP <=> ADP. ATP + AMP <=> 2 ADP (R00127, EC 2.7.4.3). Catalysed by adenylate kinase: TO73_0397.
- IMP <=> 1-(5'-Phosphoribosyl)-5-formamido-4-imidazolecarboxamide. IMP + H2O <=> 1-(5'-Phosphoribosyl)-5-formamido-4-imidazolecarboxamide (R01127, EC 3.5.4.10). Catalysed by phosphoribosylaminoimidazolecarboxamide formyltransferase / IMP cyclohydrolase: TO73_0844.
- IMP <=> Xanthosine 5'-phosphate. IMP + NAD+ + H2O <=> Xanthosine 5'-phosphate + NADH + H+ (R01130, EC 1.1.1.205). Catalysed by IMP dehydrogenase: TO73_1961.
- Xanthosine 5'-phosphate <=> Xanthine. Xanthosine 5'-phosphate + Diphosphate <=> Xanthine + 5-Phospho-alpha-D-ribose 1-diphosphate (R02142, EC 2.4.2.8). Catalysed by hypoxanthine phosphoribosyltransferase: TO73_2022.
- Xanthosine 5'-phosphate <=> Xanthosine. Xanthosine 5'-phosphate + H2O <=> Xanthosine + Orthophosphate (R02719, EC 3.1.3.5). Catalysed by 5'/3'-nucleotidase: TO73_0016, TO73_0948; 5'-nucleotidase / UDP-sugar diphosphatase: TO73_0605.
- Xanthosine <=> Xanthine. Xanthosine + Orthophosphate <=> Xanthine + alpha-D-Ribose 1-phosphate (R02297, EC 2.4.2.1). Catalysed by purine-nucleoside phosphorylase: TO73_1405; purine-nucleoside phosphorylase: TO73_0634.
- Sulfate <=> Adenylyl sulfate. ATP + Sulfate <=> Diphosphate + Adenylyl sulfate (R00529, EC 2.7.7.4). Catalysed by sulfate adenylyltransferase: TO73_0872.
- 5-Phosphoribosylamine <=> 5-Phospho-alpha-D-ribose 1-diphosphate. 5-Phosphoribosylamine + Diphosphate + L-Glutamate <=> L-Glutamine + 5-Phospho-alpha-D-ribose 1-diphosphate + H2O (R01072, EC 2.4.2.14). Catalysed by amidophosphoribosyltransferase: TO73_0439.
- L-Leucine <=> 4-Methyl-2-oxopentanoate. L-Leucine + 2-Oxoglutarate <=> 4-Methyl-2-oxopentanoate + L-Glutamate (R01090, EC 2.6.1.42). Catalysed by branched-chain amino acid aminotransferase: TO73_1995.
- Butanoyl-CoA <=> Crotonoyl-CoA. Butanoyl-CoA + FAD <=> FADH2 + Crotonoyl-CoA (R01175, EC 1.3.8.7). Catalysed by acyl-CoA dehydrogenase: TO73_0830, TO73_0904, TO73_1043.
- beta-D-Glucose <=> beta-D-Glucose 6-phosphate. ATP + beta-D-Glucose <=> ADP + beta-D-Glucose 6-phosphate (R01600, EC 2.7.1.2). Catalysed by glucokinase: TO73_2286.
- Apo-[acyl-carrier protein] <=> Acyl-carrier protein. CoA + Apo-[acyl-carrier protein] <=> Adenosine 3',5'-bisphosphate + Acyl-carrier protein (R01625, EC 2.7.8.7). Catalysed by holo-[acyl-carrier protein] synthase: TO73_0549.
- alpha-D-Glucose <=> alpha-D-Glucose 6-phosphate. ATP + alpha-D-Glucose <=> ADP + alpha-D-Glucose 6-phosphate (R01786, EC 2.7.1.2). Catalysed by glucokinase: TO73_2286.
- Homoisocitrate <=> 2-Oxoadipate. Homoisocitrate + NAD+ <=> 2-Oxoadipate + CO2 + NADH + H+ (R01934, EC 1.1.1.87). Catalysed by homoisocitrate dehydrogenase: TO73_0559.
- (S)-3-Hydroxybutanoyl-CoA <=> Crotonoyl-CoA. (S)-3-Hydroxybutanoyl-CoA <=> Crotonoyl-CoA + H2O (R03026, EC 4.2.1.150). Catalysed by short-chain-enoyl-CoA hydratase: TO73_0635.
- (S)-2-Methylbutanoyl-CoA <=> 2-Methylbut-2-enoyl-CoA. (S)-2-Methylbutanoyl-CoA + Acceptor <=> 2-Methylbut-2-enoyl-CoA + Reduced acceptor (R03172, EC 1.3.8.7). Catalysed by acyl-CoA dehydrogenase: TO73_0830, TO73_0904, TO73_1043.
- Links (S)-2-Methylbutanoyl-CoA and CoA. (S)-2-Methylbutanoyl-CoA + Enzyme N6-(dihydrolipoyl)lysine <=> CoA + [Dihydrolipoyllysine-residue (2-methylpropanoyl)transferase] S-(2-methylbutanoyl)dihydrolipoyllysine (R03174, EC 2.3.1.168). Catalysed by 2-oxoisovalerate dehydrogenase E2 component (dihydrolipoyl transacylase): TO73_0137.
- 5-Phosphoribosylamine <=> 5'-Phosphoribosylglycinamide. ATP + 5-Phosphoribosylamine + Glycine <=> ADP + Orthophosphate + 5'-Phosphoribosylglycinamide (R04144, EC 6.3.4.13). Catalysed by phosphoribosylamine---glycine ligase: TO73_1457.
- 5'-Phosphoribosylglycinamide <=> 5'-Phosphoribosyl-N-formylglycinamide. 10-Formyltetrahydrofolate + 5'-Phosphoribosylglycinamide <=> Tetrahydrofolate + 5'-Phosphoribosyl-N-formylglycinamide (R04325, EC 2.1.2.2). Catalysed by phosphoribosylglycinamide formyltransferase 1: TO73_1458.
- 5'-Phosphoribosyl-N-formylglycinamide <=> 2-(Formamido)-N1-(5'-phosphoribosyl)acetamidine. ATP + 5'-Phosphoribosyl-N-formylglycinamide + L-Glutamine + H2O <=> ADP + Orthophosphate + 2-(Formamido)-N1-(5'-phosphoribosyl)acetamidine + L-Glutamate (R04463, EC 6.3.5.3). Catalysed by phosphoribosylformylglycinamidine synthase subunit PurS: TO73_0443; phosphoribosylformylglycinamidine synthase subunit PurQ / glutaminase: TO73_0442; phosphoribosylformylglycinamidine synthase subunit PurL: TO73_0440.
- 2-(Formamido)-N1-(5'-phosphoribosyl)acetamidine <=> Aminoimidazole ribotide. ATP + 2-(Formamido)-N1-(5'-phosphoribosyl)acetamidine <=> ADP + Orthophosphate + Aminoimidazole ribotide (R04208, EC 6.3.3.1). Catalysed by phosphoribosylformylglycinamidine cyclo-ligase: TO73_0055.
- Aminoimidazole ribotide <=> 5-Carboxyamino-1-(5-phospho-D-ribosyl)imidazole. ATP + Aminoimidazole ribotide + HCO3- <=> ADP + Orthophosphate + 5-Carboxyamino-1-(5-phospho-D-ribosyl)imidazole (R07404, EC 6.3.4.18). Catalysed by 5-(carboxyamino)imidazole ribonucleotide synthase: TO73_1788.
- 5-Carboxyamino-1-(5-phospho-D-ribosyl)imidazole <=> 1-(5-Phospho-D-ribosyl)-5-amino-4-imidazolecarboxylate (R07405, EC 5.4.99.18). Catalysed by 5-(carboxyamino)imidazole ribonucleotide mutase: TO73_1787.
- 1-(5-Phospho-D-ribosyl)-5-amino-4-imidazolecarboxylate <=> 1-(5'-Phosphoribosyl)-5-amino-4-(N-succinocarboxamide)-imidazole. ATP + 1-(5-Phospho-D-ribosyl)-5-amino-4-imidazolecarboxylate + L-Aspartate <=> ADP + Orthophosphate + 1-(5'-Phosphoribosyl)-5-amino-4-(N-succinocarboxamide)-imidazole (R04591, EC 6.3.2.6). Catalysed by phosphoribosylaminoimidazole-succinocarboxamide synthase: TO73_0444.
- 1-(5'-Phosphoribosyl)-5-amino-4-(N-succinocarboxamide)-imidazole <=> 1-(5'-Phosphoribosyl)-5-amino-4-imidazolecarboxamide. 1-(5'-Phosphoribosyl)-5-amino-4-(N-succinocarboxamide)-imidazole <=> Fumarate + 1-(5'-Phosphoribosyl)-5-amino-4-imidazolecarboxamide (R04559, EC 4.3.2.2). Catalysed by adenylosuccinate lyase: TO73_0447.
- 1-(5'-Phosphoribosyl)-5-amino-4-imidazolecarboxamide <=> 1-(5'-Phosphoribosyl)-5-formamido-4-imidazolecarboxamide. 10-Formyltetrahydrofolate + 1-(5'-Phosphoribosyl)-5-amino-4-imidazolecarboxamide <=> Tetrahydrofolate + 1-(5'-Phosphoribosyl)-5-formamido-4-imidazolecarboxamide (R04560, EC 2.1.2.3). Catalysed by phosphoribosylaminoimidazolecarboxamide formyltransferase / IMP cyclohydrolase: TO73_0844.
- Homoisocitrate <=> (Z)-But-1-ene-1,2,4-tricarboxylate. Homoisocitrate <=> (Z)-But-1-ene-1,2,4-tricarboxylate + H2O (R04371, EC 4.2.1.114). Catalysed by methanogen homoaconitase large subunit: TO73_0094; methanogen homoaconitase small subunit: TO73_0095.
- 2-Octaprenyl-6-methoxy-1,4-benzoquinone <=> 2-Octaprenyl-3-methyl-6-methoxy-1,4-benzoquinone. 2-Octaprenyl-6-methoxy-1,4-benzoquinone + S-Adenosyl-L-methionine <=> 2-Octaprenyl-3-methyl-6-methoxy-1,4-benzoquinone + S-Adenosyl-L-homocysteine (R04990). Catalysed by demethylmenaquinone methyltransferase / 2-methoxy-6-polyprenyl-1,4-benzoquinol methylase: TO73_2112.
- D-Fructose <=> D-Fructose 6-phosphate. ATP + D-Fructose <=> ADP + D-Fructose 6-phosphate (R00760, EC 2.7.1.4). Catalysed by fructokinase: TO73_2133.
- Sucrose <=> D-Fructose. Sucrose + H2O <=> D-Fructose + D-Glucose (R00801, EC 3.2.1.20). Catalysed by alpha-glucosidase: TO73_1855, TO73_2105.
- (S)-3-Methyl-2-oxopentanoic acid + Enzyme N6-(lipoyl)lysine <=> [Dihydrolipoyllysine-residue (2-methylpropanoyl)transferase] S-(2-methylbutanoyl)dihydrolipoyllysine + CO2 (R04225, EC 1.2.4.4). Catalysed by 2-oxoisovalerate dehydrogenase E1 component subunit alpha: TO73_0140; 2-oxoisovalerate dehydrogenase E1 component subunit beta: TO73_0139.
- Prephytoene diphosphate <=> all-trans-Phytoene + Diphosphate (R07270, EC 2.5.1.32). Catalysed by 15-cis-phytoene synthase: TO73_1248.
- Enzyme N6-(dihydrolipoyl)lysine + NAD+ <=> Enzyme N6-(lipoyl)lysine + NADH + H+ (R07618, EC 1.8.1.4). Catalysed by dihydrolipoyl dehydrogenase: TO73_0136, TO73_0156.

[Other genes on the map]
- TO73_2403: pyruvate phosphate dikinase [K01006; EC 2.7.9.1]
- TO73_0268: phosphate:acyl-ACP acyltransferase PlsX [K03621; EC 2.3.1.274]
- TO73_0100: acetylaminoadipate kinase [K05828; EC 2.7.2.17, 2.7.2.19]
- TO73_0099: N-acetyl-gamma-aminoadipyl-phosphate reductase [K05829; EC 1.2.1.103, 1.2.1.106]
- TO73_0260: N-acetyl-lysine aminotransferase / acetylornithine aminotransferase [K05830; EC 2.6.1.118, 2.6.1.124]

[Modules complete in this genome]
- Valine/isoleucine biosynthesis, pyruvate => valine / 2-oxobutanoate => isoleucine (M00019)
- Tryptophan biosynthesis, chorismate => tryptophan (M00023)
- C10-C20 isoprenoid biosynthesis, bacteria (M00364)
- Glyoxylate cycle (M00012)
- Threonine biosynthesis, aspartate => homoserine => threonine (M00018)
- C5 isoprenoid biosynthesis, non-mevalonate pathway (M00096)
- Lycopene biosynthesis, geranylgeranyl-PP => lycopene (M00097)
- Leucine biosynthesis, 2-oxoisovalerate => 2-oxoisocaproate (M00432)
- Zeaxanthin biosynthesis, lycopene => beta-carotene => zeaxanthin (M01045)
